JX_bin_29_pep (JianfengLiu1/Biohydrogen_GEMs_iMeta): Murein Recycling
Organism: an organism or community that the file does not name
3 reactions.
The model file names no subsystems; reactions are grouped by the subsystem or pathway that their identifiers have in BiGG, VMH, KEGG or MetaCyc, so a group may be only a fragment of its pathway.

1. Tripeptide (LalaDgluMdap) transport via ABC system (periplasm) (3PEPTabcpp)
   L-alanine-D-glutamate-meso-2,6-diaminoheptanedioate [periplasm] + ATP [cytosol] + H2O [cytosol] → L-alanine-D-glutamate-meso-2,6-diaminoheptanedioate [cytosol] + ADP [cytosol] + H+ [cytosol] + Phosphate [cytosol]
   MetaNetX MNXR94970

2. UDP-N-acetylmuramate:L-alanyl-gamma-D-glutamyl-meso-diaminopimelate ligase (UM3PL)
   L-alanine-D-glutamate-meso-2,6-diaminoheptanedioate + ATP + UDP-N-acetylmuramate → ADP + H+ + Phosphate + UDP-N-acetylmuramoyl-L-alanyl-D-gamma-glutamyl-meso-2,6-diaminopimelate  (cytosol)
   MetaNetX MNXR143440

3. D-alanine-D-alanine dipeptidase (ALAALAD), EC 3.4.13.22
   D-Alanyl-D-alanine + H2O → 2 D-Alanine  (cytosol)
   Rhea 20661, 20662; KEGG R07651; MetaNetX MNXR95675